Pathway: Metabolic pathways - Arthrobacter jiangjiafuii (part 7 of 7)
KEGG pathway ajg01100
Organism: Arthrobacter jiangjiafuii (Prokaryotes > Bacteria > Actinomycetota > Arthrobacter)
Genes are placed on KEGG's reference pathway by orthology. The organism may not use every step.

Further reactions:
* N-Acetyl-D-glucosamine 6-phosphate <=> N-Acetyl-D-mannosamine 6-phosphate (R02087, EC 5.1.3.9). Catalysed by N-acylglucosamine-6-phosphate 2-epimerase: KKR91_03375.
* Taurocholate <=> Cholic acid. Taurocholate + H2O <=> Cholic acid + Taurine (R02797, EC 3.5.1.24). Catalysed by choloylglycine hydrolase: bsh (KKR91_01570).
* Glycocholate <=> Cholic acid. Glycocholate + H2O <=> Cholic acid + Glycine (R05835, EC 3.5.1.24). Catalysed by choloylglycine hydrolase: bsh.
* 5-Dehydro-4-deoxy-D-glucuronate <=> (4S)-4,6-Dihydroxy-2,5-dioxohexanoate (R04383, EC 5.3.1.17). Catalysed by 4-deoxy-L-threo-5-hexosulose-uronate ketol-isomerase: kduI (KKR91_03595).
* CDP-diacylglycerol <=> Phosphatidylglycerophosphate. CDP-diacylglycerol + sn-Glycerol 3-phosphate <=> CMP + Phosphatidylglycerophosphate (R01801, EC 2.7.8.5). Catalysed by CDP-diacylglycerol---glycerol-3-phosphate 3-phosphatidyltransferase: KKR91_05845.
* CDP-diacylglycerol + Phosphatidylglycerol <=> Cardiolipin. Phosphatidylglycerol + CDP-diacylglycerol <=> Cardiolipin + CMP (R02030, EC 2.7.8.41). Catalysed by cardiolipin synthase (CMP-forming): KKR91_05455.
* Cardiolipin <=> Phosphatidylglycerol. 2 Phosphatidylglycerol <=> Cardiolipin + Glycerol (R07390, EC 2.7.8.-). Catalysed by cardiolipin synthase A/B: cls (KKR91_15075).
* D-Glucose 6-phosphate <=> D-Glucose. ATP + D-Glucose <=> ADP + D-Glucose 6-phosphate (R00299, EC 2.7.1.2). Catalysed by glucokinase: KKR91_03370, KKR91_06455.
* D-Glucose 6-phosphate <=> D-Fructose 6-phosphate (R00771, EC 5.3.1.9). Catalysed by glucose-6-phosphate isomerase: KKR91_09340.
* D-Glucose 6-phosphate <=> 1D-myo-Inositol 3-phosphate (R07324, EC 5.5.1.4). Catalysed by myo-inositol-1-phosphate synthase: KKR91_16775.
* D-Ornithine <=> D-Arginine. D-Arginine + H2O <=> D-Ornithine + Urea (R02458, EC 3.5.3.10). Catalysed by guanidinobutyrase / D-arginase: speB (KKR91_03025).
* Cys-Gly <=> Glycine + L-Cysteine. Cys-Gly + H2O <=> L-Cysteine + Glycine (R00899, EC 3.4.11.1, 3.4.11.2). Catalysed by leucyl aminopeptidase: KKR91_06755, KKR91_12850; aminopeptidase N: pepN (KKR91_09155), pepN (KKR91_10860).
* R-S-Cysteinylglycine <=> S-Substituted L-cysteine. R-S-Cysteinylglycine + H2O <=> S-Substituted L-cysteine + Glycine (R04951, EC 3.4.11.1, 3.4.11.2). Catalysed by leucyl aminopeptidase: KKR91_06755, KKR91_12850; aminopeptidase N: pepN.
* L-Fucose <=> L-Fucono-1,5-lactone. L-Fucose + NAD+ <=> L-Fucono-1,5-lactone + NADH + H+ (R08926, EC 1.1.1.122). Catalysed by D-threo-aldose 1-dehydrogenase: KKR91_06135.
* Nitroalkane <=> Nitrite. Ethylnitronate + Oxygen + Reduced FMN <=> Acetaldehyde + Nitrite + FMN + H2O (R00025, EC 1.13.12.16). Catalysed by nitronate monooxygenase: KKR91_10250.
* (R)-Malate <=> Pyruvate. (R)-Malate + NAD+ <=> Pyruvate + CO2 + NADH + H+ (R00215, EC 1.1.1.83). Catalysed by tartrate dehydrogenase/decarboxylase / D-malate dehydrogenase: KKR91_08820.
* 4-Carboxy-4-hydroxy-2-oxoadipate <=> Oxaloacetate. 4-Carboxy-4-hydroxy-2-oxoadipate <=> Oxaloacetate + Pyruvate (R00350, EC 4.1.3.17). Catalysed by 4-hydroxy-4-methyl-2-oxoglutarate aldolase: ligK.
* 4-Hydroxy-2-oxoglutarate <=> Glyoxylate. 4-Hydroxy-2-oxoglutarate <=> Pyruvate + Glyoxylate (R00470, EC 4.1.3.42). Catalysed by 2-dehydro-3-deoxyphosphogluconate aldolase / (4S)-4-hydroxy-2-oxoglutarate aldolase: KKR91_02665, KKR91_03575, KKR91_14110.
* L-Asparagine <=> L-Aspartate. L-Asparagine + H2O <=> L-Aspartate + Ammonia (R00485, EC 3.5.1.1). Catalysed by L-asparaginase: KKR91_03125.
* Formamide <=> Ammonia. Formamide + H2O <=> Formate + Ammonia (R00524, EC 3.5.1.49). Catalysed by formamidase: KKR91_14310.
* ITP <=> IMP. ITP + H2O <=> IMP + Diphosphate (R00720, EC 3.6.1.66). Catalysed by XTP/dITP diphosphohydrolase: rdgB.
* ITP <=> IDP. ATP + IDP <=> ADP + ITP (R00722, EC 2.7.4.6). Catalysed by nucleoside-diphosphate kinase: ndk.
* Ethanol <=> Acetaldehyde. Ethanol + NADP+ <=> Acetaldehyde + NADPH + H+ (R00746, EC 1.1.1.2). Catalysed by alcohol dehydrogenase (NADP+): KKR91_06830, KKR91_07520.
* Ethanol <=> Acetaldehyde. Ethanol + NAD+ <=> Acetaldehyde + NADH + H+ (R00754, EC 1.1.1.1). Catalysed by alcohol dehydrogenase, propanol-preferring: adhP, KKR91_15350.
* Dolichyl phosphate D-mannose <=> GDP-mannose + Dolichyl phosphate. GDP-mannose + Dolichyl phosphate <=> GDP + Dolichyl phosphate D-mannose (R01009, EC 2.4.1.83). Catalysed by dolichol-phosphate mannosyltransferase: KKR91_08945.
* D-Ribose <=> D-Ribose 5-phosphate. ATP + D-Ribose <=> ADP + D-Ribose 5-phosphate (R01051, EC 2.7.1.15). Catalysed by ribokinase: KKR91_03155.
* ADP-ribose <=> D-Ribose 5-phosphate. ADP-ribose + H2O <=> AMP + D-Ribose 5-phosphate (R01054, EC 3.6.1.13, 3.6.1.-). Catalysed by ADP-ribose diphosphatase: KKR91_09465.
* O-Acetyl-L-homoserine <=> L-Homocysteine. O-Acetyl-L-homoserine + Hydrogen sulfide <=> L-Homocysteine + Acetate (R01287, EC 2.5.1.49). Catalysed by O-acetylhomoserine (thiol)-lyase: KKR91_00880, KKR91_05355.
* D-Xylose <=> D-Xylulose (R01432, EC 5.3.1.5). Catalysed by xylose isomerase: xylA.
* Deoxycytidine <=> dCMP. dCMP + H2O <=> Deoxycytidine + Orthophosphate (R01664, EC 3.1.3.5). Catalysed by 5'-nucleotidase: KKR91_15415; 5'-nucleotidase: KKR91_00810.
* Pyridoxal <=> Pyridoxine. Pyridoxine + NADP+ <=> Pyridoxal + NADPH + H+ (R01708, EC 1.1.1.65). Catalysed by pyridoxine 4-dehydrogenase: KKR91_03945.
* Pyridoxal <=> Pyridoxamine. Pyridoxamine + H2O + Oxygen <=> Pyridoxal + Ammonia + Hydrogen peroxide (R01710, EC 1.4.3.5). Catalysed by pyridoxamine 5'-phosphate oxidase: KKR91_06110.
* Pyridoxal <=> Pyridoxine. Pyridoxine + Oxygen <=> Pyridoxal + Hydrogen peroxide (R01711, EC 1.4.3.5). Catalysed by pyridoxamine 5'-phosphate oxidase: KKR91_06110.
* O-Acetyl-L-homoserine <=> L-Homoserine. Acetyl-CoA + L-Homoserine <=> CoA + O-Acetyl-L-homoserine (R01776, EC 2.3.1.31). Catalysed by homoserine O-acetyltransferase/O-succinyltransferase: KKR91_05360.
* Quinate <=> 3-Dehydroquinate. Quinate + NAD+ <=> 3-Dehydroquinate + NADH + H+ (R01872, EC 1.1.1.24). Catalysed by quinate/shikimate dehydrogenase (NAD+): KKR91_09620.
* O-Acetyl-L-homoserine <=> L-Homocysteine. O-Acetyl-L-homoserine + Thiosulfate + Thioredoxin + H+ <=> L-Homocysteine + Sulfite + Thioredoxin disulfide + Acetate (R02026). Catalysed by cystathionine gamma-synthase: KKR91_02365, KKR91_13810; O-acetylhomoserine (thiol)-lyase: KKR91_00880, KKR91_05355.
* Imidazole-4-acetaldehyde <=> Imidazole-4-acetate. Imidazole-4-acetaldehyde + NAD+ + H2O <=> Imidazole-4-acetate + NADH + H+ (R04065, EC 1.2.1.3). Catalysed by aldehyde dehydrogenase (NAD+): KKR91_00355, KKR91_09730.
* Nicotinamide-beta-riboside <=> Nicotinamide. Nicotinamide-beta-riboside + Orthophosphate <=> Nicotinamide + alpha-D-Ribose 1-phosphate (R02294, EC 2.4.2.1). Catalysed by purine-nucleoside phosphorylase: KKR91_05130.
* Nicotinamide-beta-riboside <=> Nicotinamide D-ribonucleotide. Nicotinamide D-ribonucleotide + H2O <=> Nicotinamide-beta-riboside + Orthophosphate (R02323, EC 3.1.3.5). Catalysed by 5'-nucleotidase: KKR91_15415; 5'-nucleotidase: KKR91_00810.
* Nicotinamide D-ribonucleotide <=> NAD+. NAD+ + H2O <=> AMP + Nicotinamide D-ribonucleotide (R00103, EC 3.6.1.22). Catalysed by NAD+ diphosphatase: nudC.
* Nicotinamide D-ribonucleotide <=> NAD+. ATP + Nicotinamide D-ribonucleotide <=> Diphosphate + NAD+ (R00137, EC 2.7.7.1, 2.7.7.18). Catalysed by nicotinate-nucleotide adenylyltransferase: nadD; HTH-type transcriptional regulator, transcriptional repressor of NAD biosynthesis genes: KKR91_02555.
* Nicotinamide D-ribonucleotide <=> Nicotinate D-ribonucleotide. Nicotinamide D-ribonucleotide + H2O <=> Nicotinate D-ribonucleotide + Ammonia (R02322, EC 3.5.1.42). Catalysed by nicotinamide-nucleotide amidase: KKR91_03970, KKR91_05850.
* Nicotinamide-beta-riboside <=> Nicotinamide D-ribonucleotide. ATP + Nicotinamide-beta-riboside <=> ADP + Nicotinamide D-ribonucleotide (R02324, EC 2.7.1.22). Catalysed by HTH-type transcriptional regulator, transcriptional repressor of NAD biosynthesis genes: KKR91_02555.
* Deoxycytidine <=> Deoxyuridine. Deoxycytidine + H2O <=> Deoxyuridine + Ammonia (R02485, EC 3.5.4.5). Catalysed by cytidine deaminase: KKR91_04550.
* Deoxyuridine <=> dUMP. ATP + Deoxyuridine <=> ADP + dUMP (R02099, EC 2.7.1.21). Catalysed by thymidine kinase: KKR91_06875.
* Deoxyuridine <=> dUMP. dUMP + H2O <=> Deoxyuridine + Orthophosphate (R02102, EC 3.1.3.5). Catalysed by 5'-nucleotidase: KKR91_15415; 5'-nucleotidase: KKR91_00810.
* Deoxyuridine <=> Uracil. Deoxyuridine + Orthophosphate <=> Uracil + 2-Deoxy-D-ribose 1-phosphate (R02484, EC 2.4.2.4, 2.4.2.1). Catalysed by thymidine phosphorylase: KKR91_04555; purine-nucleoside phosphorylase: KKR91_05130.
* beta-D-Fructose 6-phosphate <=> alpha-D-Glucose 6-phosphate. alpha-D-Glucose 6-phosphate <=> beta-D-Fructose 6-phosphate (R02740, EC 5.3.1.9). Catalysed by glucose-6-phosphate isomerase: KKR91_09340.
* 2-Deoxy-D-ribose 5-phosphate <=> D-Glyceraldehyde 3-phosphate. 2-Deoxy-D-ribose 5-phosphate <=> D-Glyceraldehyde 3-phosphate + Acetaldehyde (R01066, EC 4.1.2.4). Catalysed by deoxyribose-phosphate aldolase: deoC (KKR91_03885), deoC (KKR91_05105).
* 2-Deoxy-D-ribose 5-phosphate <=> Deoxyribose. 2-Deoxy-D-ribose 5-phosphate + ADP <=> Deoxyribose + ATP (R02750, EC 2.7.1.15, 2.7.1.229). Catalysed by ribokinase: KKR91_03155; deoxyribokinase: rbsK (KKR91_03900).
* 3-Oxoacyl-[acyl-carrier protein] <=> (3R)-3-Hydroxyacyl-[acyl-carrier protein]. (3R)-3-Hydroxyacyl-[acyl-carrier protein] + NADP+ <=> 3-Oxoacyl-[acyl-carrier protein] + NADPH + H+ (R02767, EC 1.1.1.100). Catalysed by 3-oxoacyl-[acyl-carrier protein] reductase: KKR91_03525, KKR91_09105, KKR91_09210, fabG.
* UDP-N-acetylmuramoyl-L-alanine <=> UDP-N-acetylmuramoyl-L-alanyl-D-glutamate. ATP + UDP-N-acetylmuramoyl-L-alanine + D-Glutamate <=> ADP + Orthophosphate + UDP-N-acetylmuramoyl-L-alanyl-D-glutamate (R02783, EC 6.3.2.9). Catalysed by UDP-N-acetylmuramoylalanine--D-glutamate ligase: KKR91_06550.
* UDP-N-acetylmuramoyl-L-alanyl-gamma-D-glutamyl-L-lysine <=> UDPMurNAc(oyl-L-Ala-D-gamma-Glu-L-Lys-D-Ala-D-Ala). ATP + UDP-N-acetylmuramoyl-L-alanyl-gamma-D-glutamyl-L-lysine + D-Alanyl-D-alanine <=> ADP + Orthophosphate + UDPMurNAc(oyl-L-Ala-D-gamma-Glu-L-Lys-D-Ala-D-Ala) (R04573, EC 6.3.2.10). Catalysed by UDP-N-acetylmuramoyl-tripeptide--D-alanyl-D-alanine ligase: KKR91_06540.
* UDPMurNAc(oyl-L-Ala-D-gamma-Glu-L-Lys-D-Ala-D-Ala) <=> MurAc(oyl-L-Ala-D-gamma-Glu-L-Lys-D-Ala-D-Ala)-diphospho-undecaprenol. UDPMurNAc(oyl-L-Ala-D-gamma-Glu-L-Lys-D-Ala-D-Ala) + di-trans,poly-cis-Undecaprenyl phosphate <=> UMP + MurAc(oyl-L-Ala-D-gamma-Glu-L-Lys-D-Ala-D-Ala)-diphospho-undecaprenol (R05629, EC 2.7.8.13). Catalysed by phospho-N-acetylmuramoyl-pentapeptide-transferase: mraY.
* MurAc(oyl-L-Ala-D-gamma-Glu-L-Lys-D-Ala-D-Ala)-diphospho-undecaprenol <=> Undecaprenyl-diphospho-N-acetylmuramoyl-(N-acetylglucosamine)-L-alanyl-gamma-D-glutamyl-L-lysyl-D-alanyl-D-alanine. MurAc(oyl-L-Ala-D-gamma-Glu-L-Lys-D-Ala-D-Ala)-diphospho-undecaprenol + UDP-N-acetyl-alpha-D-glucosamine <=> Undecaprenyl-diphospho-N-acetylmuramoyl-(N-acetylglucosamine)-L-alanyl-gamma-D-glutamyl-L-lysyl-D-alanyl-D-alanine + UDP (R05662, EC 2.4.1.227). Catalysed by UDP-N-acetylglucosamine--N-acetylmuramyl-(pentapeptide) pyrophosphoryl-undecaprenol N-acetylglucosamine transferase: murG.
* Undecaprenyl-diphospho-N-acetylmuramoyl-(N-acetylglucosamine)-L-alanyl-gamma-D-glutamyl-L-lysyl-D-alanyl-D-alanine <=> Undecaprenyl-diphospho-N-acetylmuramoyl-(N-acetylglucosamine)-L-alanyl-D-isoglutaminyl-L-lysyl-D-alanyl-D-alanine. ATP + Undecaprenyl-diphospho-N-acetylmuramoyl-(N-acetylglucosamine)-L-alanyl-gamma-D-glutamyl-L-lysyl-D-alanyl-D-alanine + Ammonia <=> ADP + Orthophosphate + Undecaprenyl-diphospho-N-acetylmuramoyl-(N-acetylglucosamine)-L-alanyl-D-isoglutaminyl-L-lysyl-D-alanyl-D-alanine (R05030, EC 6.3.5.13). Catalysed by lipid II isoglutaminyl synthase (glutamine-hydrolysing): KKR91_10365; lipid II isoglutaminyl synthase (glutamine-hydrolysing): KKR91_10360.
* XTP <=> Xanthosine 5'-phosphate. XTP + H2O <=> Xanthosine 5'-phosphate + Diphosphate (R02720, EC 3.6.1.66). Catalysed by XTP/dITP diphosphohydrolase: rdgB.
* Pantetheine <=> Pantetheine 4'-phosphate. ATP + Pantetheine <=> ADP + Pantetheine 4'-phosphate (R02971, EC 2.7.1.33). Catalysed by type I pantothenate kinase: coaA.
* 3-Mercaptolactate <=> Mercaptopyruvate. 3-Mercaptolactate + NAD+ <=> Mercaptopyruvate + NADH + H+ (R03104, EC 1.1.1.27). Catalysed by L-lactate dehydrogenase: KKR91_04055.
* UDP-N-acetylmuramoyl-L-alanine <=> UDP-N-acetylmuramate. ATP + UDP-N-acetylmuramate + L-Alanine <=> ADP + Orthophosphate + UDP-N-acetylmuramoyl-L-alanine (R03193, EC 6.3.2.8). Catalysed by UDP-N-acetylmuramate--alanine ligase: KKR91_06565.
* O-Acetyl-L-homoserine <=> L-Cystathionine. O-Acetyl-L-homoserine + L-Cysteine <=> L-Cystathionine + Acetate (R03217, EC 2.5.1.48). Catalysed by cystathionine gamma-synthase: KKR91_02365, KKR91_13810.
* 4-Trimethylammoniobutanal <=> 4-Trimethylammoniobutanoate. 4-Trimethylammoniobutanal + NAD+ + H2O <=> 4-Trimethylammoniobutanoate + NADH + H+ (R03283, EC 1.2.1.3). Catalysed by aldehyde dehydrogenase (NAD+): KKR91_00355, KKR91_09730.
* 2-Carboxy-2,5-dihydro-5-oxofuran-2-acetate <=> 3-Carboxy-cis,cis-muconate (R03307, EC 5.5.1.2). Catalysed by 3-carboxy-cis,cis-muconate cycloisomerase: KKR91_13535.
* 3-Carboxy-cis,cis-muconate <=> 3,4-Dihydroxybenzoate. 3,4-Dihydroxybenzoate + Oxygen <=> 3-Carboxy-cis,cis-muconate (R01631, EC 1.13.11.3). Catalysed by protocatechuate 3,4-dioxygenase, alpha subunit: pcaG (KKR91_13540); protocatechuate 3,4-dioxygenase, beta subunit: pcaH (KKR91_13545).
* 3-(2,3-Dihydroxyphenyl)propanoate <=> 2-Hydroxy-6-oxonona-2,4-diene-1,9-dioate. 3-(2,3-Dihydroxyphenyl)propanoate + Oxygen <=> 2-Hydroxy-6-oxonona-2,4-diene-1,9-dioate (R04376, EC 1.13.11.16). Catalysed by 2,3-dihydroxyphenylpropionate 1,2-dioxygenase: KKR91_14020.
* 2-Carboxy-2,5-dihydro-5-oxofuran-2-acetate <=> 2-Oxo-2,3-dihydrofuran-5-acetate. 2-Carboxy-2,5-dihydro-5-oxofuran-2-acetate <=> 2-Oxo-2,3-dihydrofuran-5-acetate + CO2 (R03470, EC 4.1.1.44). Catalysed by 3-oxoadipate enol-lactonase / 4-carboxymuconolactone decarboxylase: KKR91_13530.
* Carbamate <=> Carbamoyl phosphate. ATP + Carbamate <=> ADP + Carbamoyl phosphate (R01395, EC 6.3.5.5). Catalysed by carbamoyl-phosphate synthase large subunit: carB; carbamoyl-phosphate synthase small subunit: carA.
* D-Allose 6-phosphate <=> D-Allulose 6-phosphate (R09030, EC 5.3.1.6). Catalysed by ribose 5-phosphate isomerase B: KKR91_10850.
* L-Selenocysteine <=> L-Alanine + Hydrogen selenide. L-Selenocysteine + Reduced acceptor <=> Hydrogen selenide + L-Alanine + Acceptor (R03599, EC 4.4.1.16). Catalysed by cysteine desulfurase / selenocysteine lyase: KKR91_05000.
* Aminoacetone <=> Methylglyoxal. Aminoacetone + H2O + Oxygen <=> Methylglyoxal + Ammonia + Hydrogen peroxide (R02529, EC 1.4.3.21). Catalysed by primary-amine oxidase: KKR91_08185.
* Phylloquinone <=> Phylloquinol. Phylloquinone + NADH + H+ <=> Phylloquinol + NAD+ (R03816, EC 1.6.5.2). Catalysed by NAD(P)H dehydrogenase (quinone): KKR91_02355; NAD(P)H dehydrogenase (quinone): KKR91_06940.
* Glutaminyl-tRNA <=> L-Glutamyl-tRNA(Gln). Glutaminyl-tRNA + L-Glutamate + Orthophosphate + ADP <=> L-Glutamyl-tRNA(Gln) + L-Glutamine + ATP + H2O (R03905, EC 6.3.5.7). Catalysed by aspartyl-tRNA(Asn)/glutamyl-tRNA(Gln) amidotransferase subunit A: gatA (KKR91_05265); aspartyl-tRNA(Asn)/glutamyl-tRNA(Gln) amidotransferase subunit B: gatB (KKR91_05270); aspartyl-tRNA(Asn)/glutamyl-tRNA(Gln) amidotransferase subunit C: gatC (KKR91_05260).
* 3-Hydroxyisovaleryl-CoA <=> 3-Methylcrotonyl-CoA. 3-Hydroxyisovaleryl-CoA <=> 3-Methylcrotonyl-CoA + H2O (R04137, EC 4.2.1.17). Catalysed by enoyl-CoA hydratase: KKR91_09735.
* (2S,3S)-3-Hydroxy-2-methylbutanoyl-CoA <=> 2-Methylbut-2-enoyl-CoA. (2S,3S)-3-Hydroxy-2-methylbutanoyl-CoA <=> 2-Methylbut-2-enoyl-CoA + H2O (R04204, EC 4.2.1.17). Catalysed by enoyl-CoA hydratase: KKR91_09735.
* 2-Methylbut-2-enoyl-CoA <=> (S)-2-Methylbutanoyl-CoA. (S)-2-Methylbutanoyl-CoA + Acceptor <=> 2-Methylbut-2-enoyl-CoA + Reduced acceptor (R03172, EC 1.3.8.5, 1.3.8.7). Catalysed by acyl-CoA dehydrogenase: KKR91_15340; short-chain 2-methylacyl-CoA dehydrogenase: KKR91_05590.
* (1E)-4-Oxobut-1-ene-1,2,4-tricarboxylate <=> (1E,3E)-4-Hydroxybuta-1,3-diene-1,2,4-tricarboxylate (R07839, EC 5.3.2.8). Catalysed by 4-oxalomesaconate tautomerase: KKR91_02695.
* 4-Carboxy-4-hydroxy-2-oxoadipate <=> (1E)-4-Oxobut-1-ene-1,2,4-tricarboxylate. 4-Carboxy-4-hydroxy-2-oxoadipate <=> (1E)-4-Oxobut-1-ene-1,2,4-tricarboxylate + H2O (R04478, EC 4.2.1.83). Catalysed by 4-oxalmesaconate hydratase: KKR91_02690.
* 3-(3-Hydroxyphenyl)propanoic acid <=> 3-(2,3-Dihydroxyphenyl)propanoate. 3-(3-Hydroxyphenyl)propanoic acid + Oxygen + NADH + H+ <=> 3-(2,3-Dihydroxyphenyl)propanoate + H2O + NAD+ (R06786, EC 1.14.13.127). Catalysed by 3-(3-hydroxy-phenyl)propionate hydroxylase: KKR91_13945, KKR91_13995.
* Phenylpropanoate <=> cis-3-(Carboxy-ethyl)-3,5-cyclo-hexadiene-1,2-diol. Phenylpropanoate + Oxygen + NADH + H+ <=> cis-3-(Carboxy-ethyl)-3,5-cyclo-hexadiene-1,2-diol + NAD+ (R06782, EC 1.14.12.19). Catalysed by 3-phenylpropionate/trans-cinnamate dioxygenase ferredoxin reductase component: KKR91_02010; 3-phenylpropionate/trans-cinnamate dioxygenase ferredoxin component: KKR91_15315.
* 5-Hydroxyindoleacetaldehyde <=> 5-Hydroxyindoleacetate. 5-Hydroxyindoleacetaldehyde + NAD+ + H2O <=> 5-Hydroxyindoleacetate + H+ + NADH (R04903, EC 1.2.1.3). Catalysed by aldehyde dehydrogenase (NAD+): KKR91_00355, KKR91_09730.
* L-Selenocysteine <=> L-Selenocystathionine. O-Phosphorylhomoserine + L-Selenocysteine <=> L-Selenocystathionine + Orthophosphate (R04944, EC 2.5.1.48). Catalysed by cystathionine gamma-synthase: KKR91_02365, KKR91_13810.
* L-Selenocystathionine <=> Selenohomocysteine. L-Selenocystathionine + H2O <=> Selenohomocysteine + Ammonia + Pyruvate (R04941, EC 4.4.1.13). Catalysed by cysteine-S-conjugate beta-lyase: KKR91_13225.
* Selenohomocysteine <=> L-Selenomethionine. Selenohomocysteine + 5-Methyltetrahydropteroyltri-L-glutamate <=> L-Selenomethionine + Tetrahydropteroyltri-L-glutamate (R09365, EC 2.1.1.14). Catalysed by 5-methyltetrahydropteroyltriglutamate--homocysteine methyltransferase: KKR91_08625.
* L-Selenomethionine <=> Selenomethionyl-tRNA(Met). ATP + L-Selenomethionine + tRNA(Met) <=> AMP + Diphosphate + Selenomethionyl-tRNA(Met) (R04773, EC 6.1.1.10). Catalysed by methionyl-tRNA synthetase: metG (KKR91_11580).
* L-Selenocysteine <=> L-Selenocystathionine. O-Succinyl-L-homoserine + L-Selenocysteine <=> L-Selenocystathionine + Succinate (R04946, EC 2.5.1.48). Catalysed by cystathionine gamma-synthase: KKR91_02365, KKR91_13810.
* trans-3-Chloroacrylic acid <=> trans-3-Chloroallyl aldehyde. trans-3-Chloroallyl aldehyde + H2O <=> trans-3-Chloroacrylic acid + 2 H+ (R05237, EC 1.2.1.3). Catalysed by aldehyde dehydrogenase (NAD+): KKR91_00355, KKR91_09730.
* trans-3-Chloroallyl aldehyde <=> trans-3-Chloro-2-propene-1-ol. trans-3-Chloro-2-propene-1-ol + NAD+ <=> trans-3-Chloroallyl aldehyde + NADH + H+ (R05233, EC 1.1.1.1). Catalysed by alcohol dehydrogenase, propanol-preferring: adhP, KKR91_15350.
* cis-3-Chloroacrylic acid <=> cis-3-Chloroallyl aldehyde. cis-3-Chloroallyl aldehyde + H2O <=> cis-3-Chloroacrylic acid + 2 H+ (R05238, EC 1.2.1.3). Catalysed by aldehyde dehydrogenase (NAD+): KKR91_00355, KKR91_09730.
* cis-3-Chloroallyl aldehyde <=> cis-3-Chloro-2-propene-1-ol. cis-3-Chloro-2-propene-1-ol + NAD+ <=> cis-3-Chloroallyl aldehyde + NADH + H+ (R05234, EC 1.1.1.1). Catalysed by alcohol dehydrogenase, propanol-preferring: adhP, KKR91_15350.
* Chloroacetic acid <=> Chloroacetaldehyde. Chloroacetaldehyde + NAD+ + H2O <=> Chloroacetic acid + NADH + H+ (R05286, EC 1.2.1.3). Catalysed by aldehyde dehydrogenase (NAD+): KKR91_00355, KKR91_09730.
* 4-Chlorophenol <=> 4-Chlorocatechol. 4-Chlorophenol + Oxygen + NADPH + H+ <=> 4-Chlorocatechol + NADP+ + H2O (R05441, EC 1.14.13.20). Catalysed by 2,4-dichlorophenol 6-monooxygenase: KKR91_07500.
* 4-Chlorocatechol <=> 5-Chloro-2-hydroxymuconic semialdehyde. 4-Chlorocatechol + Oxygen <=> 5-Chloro-2-hydroxymuconic semialdehyde (R05406, EC 1.13.11.2). Catalysed by catechol 2,3-dioxygenase: KKR91_11210, KKR91_15470.
* L-Allothreonine <=> Glycine. L-Allothreonine <=> Glycine + Acetaldehyde (R06171, EC 4.1.2.48). Catalysed by threonine aldolase: KKR91_07065.
* (R,R)-Tartaric acid <=> 2-Hydroxy-3-oxosuccinate. (R,R)-Tartaric acid + NAD+ <=> 2-Hydroxy-3-oxosuccinate + NADH + H+ (R06180, EC 1.1.1.93). Catalysed by tartrate dehydrogenase/decarboxylase / D-malate dehydrogenase: KKR91_08820.
* 4'-Hydroxyacetophenone <=> 4-Hydroxyphenyl acetate. 4'-Hydroxyacetophenone + NADPH + H+ + Oxygen <=> 4-Hydroxyphenyl acetate + NADP+ + H2O (R06892, EC 1.14.13.84). Catalysed by 4-hydroxyacetophenone monooxygenase: KKR91_13970.
* (R)-Lipoate <=> Lipoyl-AMP. ATP + (R)-Lipoate <=> Diphosphate + Lipoyl-AMP (R07770, EC 6.3.1.20). Catalysed by lipoate---protein ligase: KKR91_09165.
* Linamarin <=> Acetone cyanohydrin. Linamarin + H2O <=> Acetone cyanohydrin + beta-D-Glucose (R10040, EC 3.2.1.21). Catalysed by beta-glucosidase: KKR91_03490, KKR91_09640; beta-glucosidase: KKR91_09535.
* Propan-2-ol <=> Acetone. Propan-2-ol + NAD+ <=> Acetone + NADH + H+ (R10703, EC 1.1.1.-). Catalysed by alcohol dehydrogenase: KKR91_04195; NAD+-dependent secondary alcohol dehydrogenase Adh1: KKR91_03800.
* (S)-2-Aminobutanoate <=> 2-Oxobutanoate. (S)-2-Aminobutanoate + 2-Oxoglutarate <=> 2-Oxobutanoate + L-Glutamate (R10991, EC 2.6.1.42). Catalysed by branched-chain amino acid aminotransferase: KKR91_11540.
* (R)-Lipoate <=> Enzyme N6-(lipoyl)lysine. ATP + (R)-Lipoate + [Lipoyl-carrier protein]-L-lysine <=> Protein N6-(lipoyl)lysine + AMP + Diphosphate (R11143, EC 6.3.1.20). Catalysed by lipoate---protein ligase: KKR91_09165.
* Isomaltose <=> D-Glucose. Isomaltose + H2O <=> alpha-D-Glucose + D-Glucose (R01718, EC 3.2.1.10). Catalysed by oligo-1,6-glucosidase: KKR91_08765, KKR91_12240.
* (R)-Lipoate <=> Lipoylprotein. ATP + (R)-Lipoate + Glycine cleavage system H <=> Lipoylprotein + AMP + Diphosphate (R12433, EC 6.3.1.20). Catalysed by lipoate---protein ligase: KKR91_09165.
* Dihydrolipoate <=> Dihydrolipoyl-AMP. ATP + Dihydrolipoate <=> Dihydrolipoyl-AMP + Diphosphate (R12434). Catalysed by lipoate---protein ligase: KKR91_09165.
* Daidzin <=> Daidzein. Daidzin + H2O <=> Daidzein + beta-D-Glucose (R13051, EC 3.2.1.21). Catalysed by beta-glucosidase: KKR91_03490, KKR91_09640; beta-glucosidase: KKR91_09535.
* 2-Aminoethylphosphonate <=> Phosphonoacetaldehyde. 2-Aminoethylphosphonate + Oxygen + H2O <=> Phosphonoacetaldehyde + Ammonia + Hydrogen peroxide (R13389, EC 1.5.3.27). Catalysed by 2-(methylaminoethyl)phosphonate oxidase: KKR91_01485.
* Acyl-[acyl-carrier protein] + Malonyl-[acyl-carrier protein] <=> 3-Oxoacyl-[acyl-carrier protein] + CO2 + Acyl-carrier protein (R02768, EC 2.3.1.179). Catalysed by 3-oxoacyl-[acyl-carrier-protein] synthase II: fabF.

Other genes on the map:
* atpB (KKR91_11925): F0F1 ATP synthase subunit A [K02108]
* KKR91_11915: F0F1 ATP synthase subunit B [K02109]
* KKR91_11920: F0F1 ATP synthase subunit C [K02110]
* atpA (KKR91_11905): F0F1 ATP synthase subunit alpha [K02111; EC 7.1.2.2, 7.2.2.1]
* atpD (KKR91_11895): F0F1 ATP synthase subunit beta [K02112; EC 7.1.2.2, 7.2.2.1]
* KKR91_11910: F0F1 ATP synthase subunit delta [K02113]
* KKR91_11890: F0F1 ATP synthase subunit epsilon [K02114]
* KKR91_11900: F0F1 ATP synthase subunit gamma [K02115]
* KKR91_07135: V-type ATP synthase subunit A [K02117; EC 7.1.2.2, 7.2.2.1]
* KKR91_07130: V-type ATP synthase subunit B [K02118]
* KKR91_07125: V-type ATP synthase subunit D [K02120]
* KKR91_07155: hypothetical protein [K02123]
* KKR91_07150: ATP synthase subunit C [K02124]
* ctaD (KKR91_02095): cytochrome c oxidase subunit I [K02274; EC 7.1.1.9]
* ctaD (KKR91_09860): cytochrome c oxidase subunit I [K02274; EC 7.1.1.9]
* coxB (KKR91_09865): cytochrome c oxidase subunit II [K02275; EC 7.1.1.9]
* KKR91_09825: heme-copper oxidase subunit III [K02276; EC 7.1.1.9]
* KKR91_03335: glucosamine-6-phosphate deaminase [K02564; EC 3.5.99.6]
* KKR91_06530: penicillin-binding protein 2 [K03587; EC 3.4.16.4]
* KKR91_02625: FAD-dependent oxidoreductase [K03885; EC 1.6.5.9]
* KKR91_04595: FAD-dependent oxidoreductase [K03885; EC 1.6.5.9]
* KKR91_09830: c-type cytochrome [K03889; EC 7.1.1.8]
* KKR91_09835: Rieske (2Fe-2S) protein [K03890; EC 7.1.1.8]
* KKR91_09840: ubiquinol-cytochrome c reductase cytochrome b subunit [K03891; EC 7.1.1.8]
* KKR91_00110: penicillin-binding protein 2 [K05364]
* dacB (KKR91_00415): D-alanyl-D-alanine carboxypeptidase/D-alanyl-D-alanine-endopeptidase [K07259; EC 3.4.16.4, 3.4.21.-]
* KKR91_12335: D-alanyl-D-alanine carboxypeptidase family protein [K07260; EC 3.4.17.14]
* KKR91_03955: aminomethyl transferase family protein [K15066; EC 2.1.1.341]
* KKR91_04000: aminomethyl transferase family protein [K15066; EC 2.1.1.341]
* KKR91_09855: cytochrome c oxidase subunit 4 [K27109; EC 7.1.1.9]
* KKR91_03825: aldose-1-epimerase [K28636; EC 5.1.3.43]
* KKR91_03715: alpha-hydroxy-acid oxidizing protein [K29125; EC 1.1.5.15]

Modules complete in this genome:
* Valine/isoleucine biosynthesis, pyruvate => valine / 2-oxobutanoate => isoleucine (M00019)
* Serine biosynthesis, glycerate-3P => serine (M00020)
* Cysteine biosynthesis, serine => cysteine (M00021)
* Shikimate pathway, phosphoenolpyruvate + erythrose-4P => chorismate (M00022)
* GABA (gamma-Aminobutyrate) shunt (M00027)
* C10-C20 isoprenoid biosynthesis, bacteria (M00364)
* C10-C20 isoprenoid biosynthesis, archaea (M00365)
* Histidine biosynthesis, PRPP => histidine (M00026)
* Ornithine biosynthesis, glutamate => ornithine (M00028)
* De novo purine biosynthesis, PRPP + glutamine => IMP (M00048)
* Adenine ribonucleotide biosynthesis, IMP => ADP,ATP (M00049)
* Guanine ribonucleotide biosynthesis, IMP => GDP,GTP (M00050)
* Pyrimidine ribonucleotide biosynthesis, UMP => UDP/UTP,CDP/CTP (M00052)
* Deoxyribonucleotide biosynthesis, ADP/GDP/CDP/UDP => dATP/dGTP/dCTP/dUTP (M00053)
* beta-Oxidation, acyl-CoA synthesis (M00086)
* Glucuronate degradation, glucuronate => pyruvate + glyceraldehyde-3P (M00061)
* C1-unit interconversion, prokaryotes (M00140)
* Succinate dehydrogenase, prokaryotes (M00149)
* Citrate cycle, first carbon oxidation, oxaloacetate => 2-oxoglutarate (M00010)
* Citrate cycle, second carbon oxidation, 2-oxoglutarate => oxaloacetate (M00011)
* Glycolysis, core module involving three-carbon compounds (M00002)
* Gluconeogenesis, oxaloacetate => fructose-6P (M00003)
* Pentose phosphate pathway (Pentose phosphate cycle) (M00004)
* PRPP biosynthesis, ribose-5P => PRPP (M00005)
* Pentose phosphate pathway, oxidative phase, glucose-6P => ribulose-5P (M00006)
* Glycolysis (Embden-Meyerhof pathway), glucose => pyruvate (M00001)
* Pentose phosphate pathway, non-oxidative phase, fructose-6P => ribose-5P (M00007)
* Citrate cycle (TCA cycle, Krebs cycle) (M00009)
* Proline biosynthesis, glutamate => proline (M00015)
* Lysine biosynthesis, succinyl-DAP pathway, aspartate => lysine (M00016)
* Methionine biosynthesis, aspartate => homoserine => methionine (M00017)
* Threonine biosynthesis, aspartate => homoserine => threonine (M00018)
* Coenzyme A biosynthesis, pantothenate => CoA (M00120)
* C5 isoprenoid biosynthesis, non-mevalonate pathway (M00096)
* Cytochrome bc1 complex respiratory unit (M00151)
* Cytochrome c oxidase, prokaryotes (M00155)
* UDP-Glc biosynthesis, Glc => UDP-Glc (M00549)
* Glycine cleavage system (M00621)
* Galactose degradation, Leloir pathway, galactose => alpha-D-glucose-1P (M00632)
* UDP-Gal biosynthesis, Gal => UDP-Gal (M00554)
* Isoleucine biosynthesis, threonine => 2-oxobutanoate => isoleucine (M00570)
* F-type ATPase, prokaryotes and chloroplasts (M00157)
* Phosphate acetyltransferase-acetate kinase pathway, acetyl-CoA => acetate (M00579)
* Leucine biosynthesis, 2-oxoisovalerate => 2-oxoisocaproate (M00432)
* Pyruvate oxidation, pyruvate => acetyl-CoA (M00307)
* Arginine biosynthesis, ornithine => arginine (M00844)
* Lipoic acid biosynthesis, plants and bacteria, octanoyl-ACP => dihydrolipoyl-E2/H (M00881)
* Pyrimidine deoxyribonucleotide biosynthesis, UDP => dTTP (M00938)
* UDP-L-FucNAc biosynthesis, UDP-GlcNAc => UDP-L-FucNAc (M00923)
* Proline degradation, proline => glutamate (M00970)
* UDP-GlcNAc biosynthesis, prokaryotes, Fru-6P => UDP-GlcNAc (M00909)
* UDP-MurNAc biosynthesis, Fru-6P => UDP-MurNAc (M00995)
* UDP-ManNAcA biosynthesis, UDP-GlcNAc => UDP-ManNAcA (M01014)
* UDP-Galf biosynthesis, UDP-Glc => UDP-Galf (M01004)
* Methylcitrate cycle (M00982)
* GDP-Man biosynthesis, Fru-6P => GDP-Man (M01000)

Related pathways:
* Glycolysis / Gluconeogenesis; Citrate cycle (TCA cycle); Pentose phosphate pathway; Pentose and glucuronate interconversions; Fructose and mannose metabolism; Galactose metabolism; Ascorbate and aldarate metabolism; Fatty acid biosynthesis; Fatty acid degradation; Secondary bile acid biosynthesis; Ubiquinone and other terpenoid-quinone biosynthesis; Oxidative phosphorylation; Arginine biosynthesis; Purine metabolism; Pyrimidine metabolism; Alanine, aspartate and glutamate metabolism; Glycine, serine and threonine metabolism; Monobactam biosynthesis; Cysteine and methionine metabolism; Valine, leucine and isoleucine degradation; Valine, leucine and isoleucine biosynthesis; Lysine biosynthesis; Lysine degradation; Arginine and proline metabolism; Carbapenem biosynthesis; Histidine metabolism; Tyrosine metabolism; Phenylalanine metabolism; Chlorocyclohexane and chlorobenzene degradation; Benzoate degradation; Tryptophan metabolism; Phenylalanine, tyrosine and tryptophan biosynthesis; Novobiocin biosynthesis; beta-Alanine metabolism; Taurine and hypotaurine metabolism; Selenocompound metabolism; Cyanoamino acid metabolism; D-Amino acid metabolism; Glutathione metabolism; Starch and sucrose metabolism; Other glycan degradation; Other types of O-glycan biosynthesis; Mannose type O-glycan biosynthesis; Amino sugar and nucleotide sugar metabolism; Streptomycin biosynthesis; Lipopolysaccharide biosynthesis; O-Antigen nucleotide sugar biosynthesis; Exopolysaccharide biosynthesis; Peptidoglycan biosynthesis; Teichoic acid biosynthesis; Glycerolipid metabolism; Inositol phosphate metabolism; Glycerophospholipid metabolism; alpha-Linolenic acid metabolism; Pyruvate metabolism; Xylene degradation; Toluene degradation; Chloroalkane and chloroalkene degradation; Naphthalene degradation; Aminobenzoate degradation; Glyoxylate and dicarboxylate metabolism; Nitrotoluene degradation; Propanoate metabolism; Styrene degradation; Butanoate metabolism; C5-Branched dibasic acid metabolism; One carbon pool by folate; Methane metabolism; Carbon fixation by Calvin cycle; Other carbon fixation pathways; Thiamine metabolism; Riboflavin metabolism; Vitamin B6 metabolism; Nicotinate and nicotinamide metabolism; Pantothenate and CoA biosynthesis; Biotin metabolism; Lipoic acid metabolism; Folate biosynthesis; Porphyrin metabolism; Terpenoid backbone biosynthesis; Limonene degradation; Pinene, camphor and geraniol degradation; Nitrogen metabolism; Sulfur metabolism; Caprolactam degradation; Degradation of flavonoids; Steroid degradation; Biosynthesis of various plant secondary metabolites; Biosynthesis of unsaturated fatty acids; Biosynthesis of ansamycins; Biosynthesis of siderophore group nonribosomal peptides
